One subsystem of AGORA2 Streptococcus mutans TCI 75, a genome-scale metabolic model of Streptococcus mutans TCI 75, version 2.01: 3 reactions and 4 genes.

- L-ascorbate-6-phosphate + H2O => 3-keto-L-gulonate-6-phosphate + H+ in the cytosol. L-ascorbate 6-phosphate lactonase (EC 3.1.1.-), encoded by K5A_RS0101250.
- D-Galactarate => 5-Dehydro-4-deoxy-D-glucarate + H2O in the cytosol. galactarate dehydratase (EC 4.2.1.42), encoded by rfbB or K5A_RS0106470.
- L-gulono-1,4-lactone + H2O <=> L-gulonate + H+ in the cytosol. L-Gulono-1,4-lactone lactonohydrolase, encoded by WP_002267295.1.

Genes: K5A_RS0101250, rfbB, K5A_RS0106470, WP_002267295.1

Subsystem: Ascorbate and aldarate metabolism